Terpenoid backbone biosynthesis in Yarrowia lipolytica
Subsystem of Genome-scale model of Yarrowia lipolytica W29 (yhong075-sketch/iyali26_gem), a genome-scale metabolic model of Yarrowia lipolytica. It holds 34 reactions and 9 genes.

1. cis-prenyltransferase step 01 (R217), EC 2.5.1.29, 2.5.1.-
   farnesyl diphosphate + isopentenyl diphosphate + 3 H+_p+1 -> diphosphate + geranylgeranyl diphosphate  (lipid particle)
   Genes: YALI1_C26036g [YALI1C26036g] or YALI1_D21543g [YALI1D21543g]

2. cis-prenyltransferase step 02 (R218), EC 2.5.1.81, 2.5.1.-
   isopentenyl diphosphate + geranylgeranyl diphosphate -> diphosphate + pentaprenyl diphosphate  (lipid particle)
   Genes: YALI1_C26036g [YALI1C26036g] or YALI1_D21543g [YALI1D21543g]

3. cis-prenyltransferase step 03 (R219), EC 2.5.1.-
   isopentenyl diphosphate + pentaprenyl diphosphate -> diphosphate + hexaprenyl diphosphate  (lipid particle)
   Genes: YALI1_C26036g [YALI1C26036g] or YALI1_D21543g [YALI1D21543g]

4. cis-prenyltransferase step 04 (R220), EC 2.5.1.-
   isopentenyl diphosphate + hexaprenyl diphosphate -> diphosphate + heptaprenyl diphosphate  (lipid particle)
   Genes: YALI1_C26036g [YALI1C26036g] or YALI1_D21543g [YALI1D21543g]

5. cis-prenyltransferase step 05 (R221), EC 2.5.1.-
   isopentenyl diphosphate + heptaprenyl diphosphate -> diphosphate + octaprenyl diphosphate  (lipid particle)
   Genes: YALI1_C26036g [YALI1C26036g] or YALI1_D21543g [YALI1D21543g]

6. cis-prenyltransferase step 06 (R222), EC 2.5.1.85, 2.5.1.-
   isopentenyl diphosphate + octaprenyl diphosphate -> diphosphate + nonaprenyl diphosphate  (lipid particle)
   Genes: YALI1_C26036g [YALI1C26036g] or YALI1_D21543g [YALI1D21543g]

7. cis-prenyltransferase step 07 (R223), EC 2.5.1.-
   isopentenyl diphosphate + nonaprenyl diphosphate -> diphosphate + decaprenyl diphosphate  (lipid particle)
   Genes: YALI1_C26036g [YALI1C26036g] or YALI1_D21543g [YALI1D21543g]

8. cis-prenyltransferase step 08 (R224), EC 2.5.1.87, 2.5.1.-
   isopentenyl diphosphate + decaprenyl diphosphate -> diphosphate + undecaprenyl diphosphate  (lipid particle)
   Genes: YALI1_C26036g [YALI1C26036g] or YALI1_D21543g [YALI1D21543g]

9. cis-prenyltransferase step 09 (R225), EC 2.5.1.87, 2.5.1.-
   isopentenyl diphosphate + undecaprenyl diphosphate -> diphosphate + dodecaprenyl diphosphate  (lipid particle)
   Genes: YALI1_C26036g [YALI1C26036g] or YALI1_D21543g [YALI1D21543g]

10. cis-prenyltransferase step 10 (R226), EC 2.5.1.87, 2.5.1.-
   isopentenyl diphosphate + dodecaprenyl diphosphate -> diphosphate + tridecaprenyl diphosphate  (lipid particle)
   Genes: YALI1_C26036g [YALI1C26036g] or YALI1_D21543g [YALI1D21543g]

11. cis-prenyltransferase step 11 (R227), EC 2.5.1.87, 2.5.1.-
   isopentenyl diphosphate + tridecaprenyl diphosphate -> diphosphate + tetradecaprenyl diphosphate  (lipid particle)
   Genes: YALI1_C26036g [YALI1C26036g] or YALI1_D21543g [YALI1D21543g]

12. cis-prenyltransferase step 12 (R228), EC 2.5.1.87, 2.5.1.-
   isopentenyl diphosphate + tetradecaprenyl diphosphate -> diphosphate + pentadecaprenyl diphosphate  (lipid particle)
   Genes: YALI1_C26036g [YALI1C26036g] or YALI1_D21543g [YALI1D21543g]

13. cis-prenyltransferase step 13 (R229), EC 2.5.1.87, 2.5.1.-
   isopentenyl diphosphate + pentadecaprenyl diphosphate -> diphosphate + hexadecaprenyl diphosphate  (lipid particle)
   Genes: YALI1_C26036g [YALI1C26036g] or YALI1_D21543g [YALI1D21543g]

14. cis-prenyltransferase step 14 (R230), EC 2.5.1.87, 2.5.1.-
   isopentenyl diphosphate + hexadecaprenyl diphosphate <-> diphosphate + heptadecaprenyl diphosphate  (lipid particle)
   Genes: YALI1_C26036g [YALI1C26036g] or YALI1_D21543g [YALI1D21543g]

15. cis-prenyltransferase step 15 (R231), EC 2.5.1.87, 2.5.1.-
   isopentenyl diphosphate + heptadecaprenyl diphosphate <-> diphosphate + octadecaprenyl diphosphate  (lipid particle)
   Genes: YALI1_C26036g [YALI1C26036g] or YALI1_D21543g [YALI1D21543g]

16. cis-prenyltransferase step 16 (R232), EC 2.5.1.87, 2.5.1.-
   isopentenyl diphosphate + octadecaprenyl diphosphate -> diphosphate + nonadecaprenyl diphosphate  (lipid particle)
   Genes: YALI1_C26036g [YALI1C26036g] or YALI1_D21543g [YALI1D21543g]

17. cis-prenyltransferase step 17 (R233), EC 2.5.1.87, 2.5.1.-
   isopentenyl diphosphate + nonadecaprenyl diphosphate -> diphosphate + icosaprenyl diphosphate  (lipid particle)
   Genes: YALI1_C26036g [YALI1C26036g] or YALI1_D21543g [YALI1D21543g]

18. cis-prenyltransferase step 18 (R234), EC 2.5.1.87, 2.5.1.-
   isopentenyl diphosphate + icosaprenyl diphosphate -> diphosphate + henicosaprenyl diphosphate  (lipid particle)
   Genes: YALI1_C26036g [YALI1C26036g] or YALI1_D21543g [YALI1D21543g]

19. cis-prenyltransferase step 19 (R235), EC 2.5.1.87, 2.5.1.-
   isopentenyl diphosphate + henicosaprenyl diphosphate -> diphosphate + docosaprenyl diphosphate  (lipid particle)
   Genes: YALI1_C26036g [YALI1C26036g] or YALI1_D21543g [YALI1D21543g]

20. dimethylallyltranstransferase (R282), EC 2.5.1.1, 2.5.1.10
   isopentenyl diphosphate + prenyl diphosphate + 3 H+_p+1 -> diphosphate + geranyl diphosphate  (cytoplasm)
   Genes: YALI1_E06759g [YALI1E06759g]

21. geranyltranstransferase (R322), EC 2.5.1.10, 2.5.1.1
   isopentenyl diphosphate + geranyl diphosphate -> diphosphate + farnesyl diphosphate + 3 H+_p+1  (cytoplasm)
   Genes: YALI1_E06759g [YALI1E06759g]

22. farnesyltranstransferase (R295), EC 2.5.1.29
   isopentenyl diphosphate + farnesyl diphosphate + 3 H+_p+1 -> diphosphate + geranylgeranyl diphosphate  (cytoplasm)
   Genes: YALI1_D21022g [YALI1D21022g]

23. geranylgeranyltranstransferase (R321), EC 2.5.1.-, 2.5.1.81
   isopentenyl diphosphate + geranylgeranyl diphosphate -> diphosphate + pentaprenyl diphosphate  (cytoplasm)

24. hydroxymethylglutaryl CoA reductase (R410), EC 1.1.1.34
   2 H+_p+1 + 2 NADPH + 3-hydroxy-3-methylglutaryl-CoA -> 2 NADP(+)_C21H28N7O17P3 + coenzyme A + (R)-mevalonate  (cytoplasm)
   Genes: YALI1_E05731g [YALI1E05731g]

25. mevalonate kinase (atp) (R553), EC 2.7.1.36
   ATP + (R)-mevalonate -> ADP + (R)-5-phosphomevalonic acid  (cytoplasm)
   Genes: YALI1_B21004g [YALI1B21004g]

26. phosphomevalonate kinase (R646), EC 2.7.4.2
   ATP + (R)-5-phosphomevalonic acid -> ADP + (R)-5-diphosphomevalonic acid  (cytoplasm)
   Genes: COBRAProtein569 [YALI1E07506g]

27. mevalonate pyrophoshate decarboxylase (R557), EC 4.1.1.33
   ATP + (R)-5-diphosphomevalonic acid -> phosphate + carbon dioxide + ADP + isopentenyl diphosphate  (cytoplasm)
   Genes: YALI1_F08363g [YALI1F08363g]

28. isopentenyl-diphosphate D-isomerase (R495), EC 5.3.3.2
   isopentenyl diphosphate <-> prenyl diphosphate + 3 H+_p+1  (cytoplasm)
   Genes: YALI1_F06018g [YALI1F06018g]

29. (2E,6E)-farnesyl-diphosphate:isopentenyl-diphosphate cistransferase (adding 10-55 isopentenyl units) (R2180), EC 2.5.1.-
   2 H+_p+1 + isopentenyl diphosphate + trans,trans-Farnesyl diphosphate -> diphosphate + Dehydrodolichol diphosphate  (cytoplasm)
   Genes: YALI1_C26036g [YALI1C26036g] or YALI1_D21543g [YALI1D21543g]

30. NO NAME (R2178)
   6.5 oxygen + Dehydrodolichol diphosphate -> 3 H2O + 5 carbon dioxide + Dolichyl diphosphate  (cytoplasm) Closed in the default model.

31. Geranyl-diphosphate:isopentenyl-diphosphate geranyltrans-transferase (R2179), EC 2.5.1.1, 2.5.1.10
   isopentenyl diphosphate + geranyl diphosphate -> diphosphate + trans,trans-Farnesyl diphosphate  (cytoplasm)
   Genes: YALI1_D21022g [YALI1D21022g] or YALI1_E06759g [YALI1E06759g]

32. mevalonate kinase (ctp) (R554), EC 2.7.1.36
   CTP + (R)-mevalonate -> CDP + (R)-5-phosphomevalonic acid  (cytoplasm)
   Genes: YALI1_B21004g [YALI1B21004g]

33. mevalonate kinase (gtp) (R555), EC 2.7.1.36
   GTP + (R)-mevalonate -> GDP + (R)-5-phosphomevalonic acid  (cytoplasm)
   Genes: YALI1_B21004g [YALI1B21004g]

34. mevalonate kinase (UTP) (R556), EC 2.7.1.36
   UTP + (R)-mevalonate -> UDP + (R)-5-phosphomevalonic acid  (cytoplasm)
   Genes: YALI1_B21004g [YALI1B21004g]